One subsystem of Path2Models BMID000000142695, a genome-scale metabolic model of Ruminococcus champanellensis (strain DSM 18848 / JCM 17042 / 18P13): 1 reaction and 1 gene.
The model assigns no subsystems; reactions are grouped by the KEGG pathway of their KEGG reaction, so a group may be only a fragment of its pathway. Arrows are two-way because the pipeline did not curate directions.

- H(+) + NADH(2-) + acetyl-CoA(4-) ⇌ CoA + acetaldehyde + NAD(+) in the intracellular. acetaldehyde:NAD+ oxidoreductase (CoA-acetylating) (EC 1.2.1.10), encoded by adhE. KEGG R00228.

Subsystem: Xylene degradation